Pathway: Ether lipid metabolism - Klebsiella pneumoniae subsp. pneumoniae KPNIH32
KEGG pathway kpg00565
Organism: Klebsiella pneumoniae subsp. pneumoniae KPNIH32 (Prokaryotes > Bacteria > Enterobacteria > Klebsiella)
Projected from a reference pathway through KEGG orthologs, so not all of it need apply to this organism.
Class: Metabolism > Lipid metabolism

## Reactions
  O-1-Alk-1-enyl-2-acyl-sn-glycero-3-phosphoethanolamine => 1-(1-Alkenyl)-sn-glycero-3-phosphoethanolamine. O-1-Alk-1-enyl-2-acyl-sn-glycero-3-phosphoethanolamine + H2O <=> 1-(1-Alkenyl)-sn-glycero-3-phosphoethanolamine + Carboxylate (R07379, EC 3.1.1.4). Catalysed by phospholipase A1/A2: KPNIH32_00890.
  1-Radyl-2-acyl-sn-glycero-3-phosphocholine => 1-Organyl-2-lyso-sn-glycero-3-phosphocholine. 1-Radyl-2-acyl-sn-glycero-3-phosphocholine + H2O <=> 1-Organyl-2-lyso-sn-glycero-3-phosphocholine + Carboxylate (R07387, EC 3.1.1.4). Catalysed by phospholipase A1/A2: KPNIH32_00890.
